Styrene degradation in Thermoanaerobacter italicus (strain DSM 9252 / Ab9)
Subsystem of Path2Models BMID000000140924, a genome-scale metabolic model of Thermoanaerobacter italicus (strain DSM 9252 / Ab9). It holds 2 reactions and 2 genes.
The model assigns no subsystems; reactions are grouped by the KEGG pathway of their KEGG reaction, so a group may be only a fragment of its pathway. Arrows are two-way because the pipeline did not curate directions.

1. 2-phenylacetamide amidohydrolase (MNXR706_i), EC 3.5.1.4
   H(+) + H2O + 2-phenylacetamide <-> H(+) + NH4(+) + phenylacetate  (intracellular)
   Genes: Thit_1709
   KEGG R02540

2. R05551 (MNXR55043_i), EC 3.5.1.4, 3.5.1.49
   H2O + acrylamide <-> acrylate + NH4(+)  (intracellular)
   Genes: Thit_1709 or MetaCyc_GHTM_611_MONOMER
   KEGG R05551

Genes: Thit_1709, MetaCyc_GHTM_611_MONOMER